Biosynthesis of secondary metabolites - Bombyx mandarina (wild silkworm) (part 1 of 2)
KEGG pathway bman01110
Organism: Bombyx mandarina (wild silkworm) (Eukaryotes > Animals > Insects > Lepidoptera)
Genes are placed on KEGG's reference pathway by orthology. The organism may not use every step.
Class: Pathway map

## C5 isoprenoid biosynthesis, mevalonate pathway (module M00095, complete in this genome)
1) Acetyl-CoA <=> Acetoacetyl-CoA. 2 Acetyl-CoA <=> CoA + Acetoacetyl-CoA (R00238, EC 2.3.1.16, 2.3.1.9). Catalysed by acetyl-CoA C-acetyltransferase: Acat1 (114247649); acetyl-CoA acyltransferase 2: 114244590, 114244618, yip2 (114244619); acetyl-CoA acyltransferase: Mtpbeta (114247892).
2) Acetoacetyl-CoA + Acetyl-CoA <=> (S)-3-Hydroxy-3-methylglutaryl-CoA. (S)-3-Hydroxy-3-methylglutaryl-CoA + CoA <=> Acetyl-CoA + H2O + Acetoacetyl-CoA (R01978, EC 2.3.3.10). Catalysed by hydroxymethylglutaryl-CoA synthase: Hmg-s (114239984).
3) (S)-3-Hydroxy-3-methylglutaryl-CoA <=> (R)-Mevalonate. (R)-Mevalonate + CoA + 2 NADP+ <=> (S)-3-Hydroxy-3-methylglutaryl-CoA + 2 NADPH + 2 H+ (R02082, EC 1.1.1.34). Catalysed by hydroxymethylglutaryl-CoA reductase (NADPH): Hmgcr (114252510).
4) (R)-Mevalonate <=> (R)-5-Phosphomevalonate. ATP + (R)-Mevalonate <=> ADP + (R)-5-Phosphomevalonate (R02245, EC 2.7.1.36). Catalysed by mevalonate kinase: Mk (114241658).
5) (R)-5-Phosphomevalonate <=> (R)-5-Diphosphomevalonate. ATP + (R)-5-Phosphomevalonate <=> ADP + (R)-5-Diphosphomevalonate (R03245, EC 2.7.4.2). Catalysed by phosphomevalonate kinase: Mpk (114241058).
6) (R)-5-Diphosphomevalonate <=> Isopentenyl diphosphate. ATP + (R)-5-Diphosphomevalonate <=> ADP + Orthophosphate + Isopentenyl diphosphate + CO2 (R01121, EC 4.1.1.33). Catalysed by diphosphomevalonate decarboxylase: Mvd (114250793).
7) Isopentenyl diphosphate <=> Dimethylallyl diphosphate (R01123, EC 5.3.3.2). Catalysed by isopentenyl-diphosphate Delta-isomerase: Idi (114245816).

## C10-C20 isoprenoid biosynthesis, non-plant eukaryotes (module M00367, complete in this genome)
1) Dimethylallyl diphosphate + Isopentenyl diphosphate <=> Geranyl diphosphate. Dimethylallyl diphosphate + Isopentenyl diphosphate <=> Diphosphate + Geranyl diphosphate (R01658, EC 2.5.1.1). Catalysed by farnesyl diphosphate synthase: Fps (114241689), Fpps2 (114243272), Fpps3 (114243753); geranylgeranyl diphosphate synthase, type III: qm (114245250).
2) Geranyl diphosphate + Isopentenyl diphosphate <=> trans,trans-Farnesyl diphosphate. Geranyl diphosphate + Isopentenyl diphosphate <=> Diphosphate + trans,trans-Farnesyl diphosphate (R02003, EC 2.5.1.10). Catalysed by farnesyl diphosphate synthase: Fps, Fpps2, Fpps3; geranylgeranyl diphosphate synthase, type III: qm.
3) trans,trans-Farnesyl diphosphate + Isopentenyl diphosphate <=> Geranylgeranyl diphosphate. trans,trans-Farnesyl diphosphate + Isopentenyl diphosphate <=> Diphosphate + Geranylgeranyl diphosphate (R02061, EC 2.5.1.29). Catalysed by geranylgeranyl diphosphate synthase, type III: qm.

## Photorespiration (module M00532, partly present)
1) D-Ribulose 1,5-bisphosphate <=> 2-Phosphoglycolate + 3-Phospho-D-glycerate. Reaction R03140. No gene is listed for this step.
2) 2-Phosphoglycolate <=> Glycolate. 2-Phosphoglycolate + H2O <=> Glycolate + Orthophosphate (R01334, EC 3.1.3.18). Catalysed by phosphoglycolate phosphatase: 114243724.
3) Glycolate + Oxygen <=> Glyoxylate + Hydrogen peroxide (R00475, EC 1.1.3.15). Catalysed by (S)-2-hydroxy-acid oxidase: Hao (114252874).
4) Hydrogen peroxide <=> Oxygen. 2 Hydrogen peroxide <=> Oxygen + 2 H2O (R00009, EC 1.11.1.6). Catalysed by catalase: 114240820, Cat (114245150), 114245878, 114252678, 114253483.
5) From the product of step 3: Glyoxylate + L-Glutamate <=> 2-Oxoglutarate + Glycine. Glycine + 2-Oxoglutarate <=> Glyoxylate + L-Glutamate (R00372, EC 2.6.1.44). Catalysed by alanine-glyoxylate transaminase / (R)-3-amino-2-methylpropionate-pyruvate transaminase: 114242185, 114242220, 114242265; alanine-glyoxylate transaminase / serine-glyoxylate transaminase / serine-pyruvate transaminase: Agxt (114248184).
- Alternative to step 5: Glyoxylate => Glycine. L-Alanine + Glyoxylate <=> Pyruvate + Glycine (R00369, EC 2.6.1.44). Catalysed by alanine-glyoxylate transaminase / (R)-3-amino-2-methylpropionate-pyruvate transaminase: 114242185, 114242220, 114242265; alanine-glyoxylate transaminase / serine-glyoxylate transaminase / serine-pyruvate transaminase: Agxt.
6) Glycine <=> L-Serine. 5,10-Methylenetetrahydrofolate + Glycine + H2O <=> Tetrahydrofolate + L-Serine (R00945, EC 2.1.2.1). Catalysed by glycine hydroxymethyltransferase: Shmt (114240679).
7) L-Serine + Glyoxylate <=> Hydroxypyruvate + Glycine (R00588, EC 2.6.1.45). Catalysed by alanine-glyoxylate transaminase / serine-glyoxylate transaminase / serine-pyruvate transaminase: Agxt.
8) Hydroxypyruvate <=> D-Glycerate. D-Glycerate + NAD+ <=> Hydroxypyruvate + NADH + H+ (R01388, EC 1.1.1.81). Catalysed by glyoxylate/hydroxypyruvate reductase: LOC114242326 (114242326), LOC114242344 (114242344), LOC114242353 (114242353). Alternatively: D-Glycerate + NADP+ <=> Hydroxypyruvate + NADPH + H+ (R01392, EC 1.1.1.79, 1.1.1.81). Catalysed by glyoxylate/hydroxypyruvate reductase: LOC114242326, LOC114242344, LOC114242353.
9) D-Glycerate <=> 3-Phospho-D-glycerate. Reaction R01514. No gene is listed for this step.
10) From the product of step 7: Glycine <=> Ammonia. Glycine + Tetrahydrofolate + NAD+ <=> 5,10-Methylenetetrahydrofolate + Ammonia + CO2 + NADH + H+ (R01221, EC 1.4.1.27). Catalysed by glycine cleavage system P protein (glycine dehydrogenase): 114251343; dihydrolipoyl dehydrogenase: DLDH (114249268); glycine cleavage system T protein (aminomethyltransferase): LOC114243714 (114243714).

## Heme biosynthesis, plants and bacteria, glutamate => heme (module M00121, partly present)
1) L-Glutamate <=> L-Glutamyl-tRNA(Glu). tRNA(Glu) + L-Glutamate + ATP <=> L-Glutamyl-tRNA(Glu) + Diphosphate + AMP (R05578, EC 6.1.1.17). Catalysed by glutamyl-tRNA synthetase: GluRS-m (114250280); bifunctional glutamyl/prolyl-tRNA synthetase: GluProRS (114246444).
2) L-Glutamyl-tRNA(Glu) <=> (S)-4-Amino-5-oxopentanoate. Reaction R04109. No gene is listed for this step.
3) (S)-4-Amino-5-oxopentanoate <=> 5-Aminolevulinate. Reaction R02272. No gene is listed for this step.
4) 5-Aminolevulinate <=> Porphobilinogen. Reaction R00036. No gene is listed for this step.
5) Porphobilinogen <=> Hydroxymethylbilane. 4 Porphobilinogen + H2O <=> Hydroxymethylbilane + 4 Ammonia (R00084, EC 2.5.1.61). Catalysed by hydroxymethylbilane synthase: l(3)02640 (114246721).
6) Hydroxymethylbilane <=> Uroporphyrinogen III. Hydroxymethylbilane <=> Uroporphyrinogen III + H2O (R03165, EC 4.2.1.75). Catalysed by uroporphyrinogen-III synthase: Uros1 (114243765).
7) Uroporphyrinogen III <=> Coproporphyrinogen III. Uroporphyrinogen III <=> Coproporphyrinogen III + 4 CO2 (R03197, EC 4.1.1.37). Catalysed by uroporphyrinogen decarboxylase: Urod (114245027).
8) Coproporphyrinogen III <=> Protoporphyrinogen IX. Coproporphyrinogen III + Oxygen <=> Protoporphyrinogen IX + 2 CO2 + 2 H2O (R03220, EC 1.3.3.3). Catalysed by coproporphyrinogen III oxidase: Coprox (114252954).
9) Protoporphyrinogen IX <=> Protoporphyrin. Protoporphyrinogen IX + 3 Oxygen <=> Protoporphyrin + 3 Hydrogen peroxide (R03222, EC 1.3.3.4). Catalysed by protoporphyrinogen/coproporphyrinogen III oxidase: Ppox (114248984).
10) Protoporphyrin <=> Heme. Protoporphyrin + Fe2+ <=> Heme + 2 H+ (R00310, EC 4.98.1.1). Catalysed by protoporphyrin/coproporphyrin ferrochelatase: FeCH (114246618).

## Ornithine-ammonia cycle (module M00978, partly present)
1) Ammonia <=> L-Glutamine. ATP + L-Glutamate + Ammonia <=> ADP + Orthophosphate + L-Glutamine (R00253, EC 6.3.1.2). Catalysed by glutamine synthetase: 114245135, 114247410, 114247411.
2) L-Glutamine <=> Carbamoyl phosphate. 2 ATP + L-Glutamine + HCO3- + H2O <=> 2 ADP + Orthophosphate + L-Glutamate + Carbamoyl phosphate (R00575, EC 6.3.5.5). Catalysed by carbamoyl-phosphate synthase / aspartate carbamoyltransferase / dihydroorotase: rudimentary (114251567).
3) Carbamoyl phosphate <=> L-Citrulline. Carbamoyl phosphate + L-Ornithine <=> Orthophosphate + L-Citrulline (R01398, EC 2.1.3.3). Catalysed by ornithine carbamoyltransferase: 114241538.
4) L-Citrulline <=> N-(L-Arginino)succinate. ATP + L-Citrulline + L-Aspartate <=> AMP + Diphosphate + N-(L-Arginino)succinate (R01954, EC 6.3.4.5). Catalysed by argininosuccinate synthase: Ass (114245530), LOC114245533 (114245533).
5) N-(L-Arginino)succinate <=> L-Arginine. N-(L-Arginino)succinate <=> Fumarate + L-Arginine (R01086, EC 4.3.2.1). Catalysed by argininosuccinate lyase: Argl (114251718).
6) L-Arginine <=> CO2 + Ammonia. Reaction R13308. No gene is listed for this step.

## Further reactions
- Delta7-Avenasterol <=> 5-Dehydroavenasterol. Delta7-Avenasterol + 2 Ferrocytochrome b5 + Oxygen + 2 H+ <=> 5-Dehydroavenasterol + 2 Ferricytochrome b5 + 2 H2O (R07486, EC 1.14.19.20). Catalysed by Delta7-sterol 5-desaturase: 114240844.
- Isofucosterol <=> beta-Sitosterol. Isofucosterol + NADPH + H+ <=> beta-Sitosterol + NADP+ (R07488, EC 1.3.1.-). Catalysed by Delta24-sterol reductase: 114239636, 114249041.
- Episterol <=> 5-Dehydroepisterol. Episterol + 2 Ferrocytochrome b5 + Oxygen + 2 H+ <=> 5-Dehydroepisterol + 2 Ferricytochrome b5 + 2 H2O (R07491, EC 1.14.19.20). Catalysed by Delta7-sterol 5-desaturase: 114240844.
- 24-Methylenecholesterol <=> Campesterol. 24-Methylenecholesterol + NADPH + H+ <=> Campesterol + NADP+ (R07493, EC 1.3.1.-). Catalysed by Delta24-sterol reductase: 114239636, 114249041.
- 4,4-Dimethyl-5alpha-cholesta-8,14,24-trien-3beta-ol <=> 14-Demethyllanosterol. 14-Demethyllanosterol + NADP+ <=> 4,4-Dimethyl-5alpha-cholesta-8,14,24-trien-3beta-ol + NADPH + H+ (R05639, EC 1.3.1.70). Catalysed by Delta14-sterol reductase (lamin-B receptor): LBR (114249061).
- OPC8-CoA <=> trans-2-Enoyl-OPC8-CoA. OPC8-CoA + FAD <=> trans-2-Enoyl-OPC8-CoA + FADH2 (R07888, EC 1.3.3.6). Catalysed by acyl-CoA oxidase: 114243999, 114244005, 114244011, 114244030, 114244056, 114244408, Acox3 (114251409).
- OPC6-CoA <=> trans-2-Enoyl-OPC6-CoA. OPC6-CoA + FAD <=> trans-2-Enoyl-OPC6-CoA + FADH2 (R07892, EC 1.3.3.6). Catalysed by acyl-CoA oxidase: 114243999, 114244005, 114244011, 114244030, 114244056, 114244408, Acox3.
- OPC4-CoA <=> trans-2-Enoyl-OPC4-CoA. OPC4-CoA + FAD <=> trans-2-Enoyl-OPC4-CoA + FADH2 (R07896, EC 1.3.3.6). Catalysed by acyl-CoA oxidase: 114243999, 114244005, 114244011, 114244030, 114244056, 114244408, Acox3.
- 4-Coumarate <=> p-Coumaroyl-CoA. ATP + 4-Coumarate + CoA <=> AMP + Diphosphate + p-Coumaroyl-CoA (R01616, EC 6.2.1.12). Catalysed by 4-coumarate--CoA ligase: 114240279, 114240897, 114241032, 114241923, 114241934, 114241936, 114243000, 114244121, 114245754, 114245759, 114245781, 114245805, 114247768, 114250368, 114252507, 114252626, 114253410, 114253497.
- 3-Methyl-2-oxobutanoic acid <=> L-Valine. L-Valine + 2-Oxoglutarate <=> 3-Methyl-2-oxobutanoic acid + L-Glutamate (R01214, EC 2.6.1.42). Catalysed by branched-chain amino acid aminotransferase: Bcat (114247658).
- (S)-3-Methyl-2-oxopentanoic acid <=> L-Isoleucine. L-Isoleucine + 2-Oxoglutarate <=> (S)-3-Methyl-2-oxopentanoic acid + L-Glutamate (R02199, EC 2.6.1.42). Catalysed by branched-chain amino acid aminotransferase: Bcat.
- Riboflavin <=> FMN. ATP + Riboflavin <=> ADP + FMN (R00549, EC 2.7.1.26). Catalysed by riboflavin kinase: Rfk (114243589).
- FMN <=> FAD. ATP + FMN <=> Diphosphate + FAD (R00161, EC 2.7.7.2). Catalysed by FAD synthetase: 114240134.
- 4-Hydroxybenzoate + all-trans-Polyprenyl diphosphate <=> 4-Hydroxy-3-polyprenylbenzoate. all-trans-Polyprenyl diphosphate + 4-Hydroxybenzoate <=> 4-Hydroxy-3-polyprenylbenzoate + Diphosphate (R05000, EC 2.5.1.39). Catalysed by 4-hydroxybenzoate polyprenyltransferase: Coq2 (114242812).
- 2-Methoxy-6-all-trans-polyprenyl-1,4-benzoquinol <=> 5-Methoxy-2-methyl-3-(all-trans-polyprenyl)benzene-1,4-diol. S-Adenosyl-L-methionine + 2-Methoxy-6-all-trans-polyprenyl-1,4-benzoquinol <=> S-Adenosyl-L-homocysteine + 5-Methoxy-2-methyl-3-(all-trans-polyprenyl)benzene-1,4-diol (R09737, EC 2.1.1.201). Catalysed by 2-methoxy-6-polyprenyl-1,4-benzoquinol methylase: Coq5 (114246307).
- 5-Methoxy-2-methyl-3-(all-trans-polyprenyl)benzene-1,4-diol <=> 3-Demethylubiquinol. 5-Methoxy-2-methyl-3-(all-trans-polyprenyl)benzene-1,4-diol + Reduced acceptor + Oxygen <=> 3-Demethylubiquinol + Acceptor + H2O (R12067, EC 1.14.99.60). Catalysed by 3-demethoxyubiquinol 3-hydroxylase: Coq7 (114250681).
- D-Fructose 6-phosphate <=> D-Mannose 6-phosphate. D-Mannose 6-phosphate <=> D-Fructose 6-phosphate (R00772, EC 5.3.1.8). Catalysed by mannose-6-phosphate isomerase: Mpi (114239924).
- D-Mannose 6-phosphate <=> D-Mannose 1-phosphate (R01818, EC 5.4.2.8). Catalysed by phosphomannomutase: Pmm2 (114244628).
- D-Mannose 1-phosphate <=> GDP-mannose. GTP + D-Mannose 1-phosphate <=> Diphosphate + GDP-mannose (R00885, EC 2.7.7.13). Catalysed by mannose-1-phosphate guanylyltransferase: Gmppb (114249515), Gmppa (114250709).
- Glycine <=> 5-Aminolevulinate. Succinyl-CoA + Glycine <=> 5-Aminolevulinate + CoA + CO2 (R00830, EC 2.3.1.37). Catalysed by 5-aminolevulinate synthase: Alas (114247369).
- L-Methionine <=> S-Adenosyl-L-methionine. Orthophosphate + Diphosphate + S-Adenosyl-L-methionine <=> ATP + L-Methionine + H2O (R00177, EC 2.5.1.6). Catalysed by S-adenosylmethionine synthetase: Sam-S (114243615).
- L-Tryptophan <=> Tryptamine. L-Tryptophan <=> Tryptamine + CO2 (R00685, EC 4.1.1.105, 4.1.1.28). Catalysed by aromatic-L-amino-acid/L-tryptophan decarboxylase: 114248386, 114252062.
- Citrate <=> cis-Aconitate. Citrate <=> cis-Aconitate + H2O (R01325, EC 4.2.1.3). Catalysed by aconitate hydratase: 114244363, mAcon1 (114245381).
- cis-Aconitate <=> Isocitrate. Isocitrate <=> cis-Aconitate + H2O (R01900, EC 4.2.1.3). Catalysed by aconitate hydratase: 114244363, mAcon1.
- (S)-Malate <=> Oxaloacetate. (S)-Malate + NAD+ <=> Oxaloacetate + NADH + H+ (R00342, EC 1.1.1.37). Catalysed by malate dehydrogenase: 114243017, Mdh1 (114243105); malate dehydrogenase: Mdh2 (114241830), 114242429, 114251058.
- Amylose <=> Starch (R02110, EC 2.4.1.18). Catalysed by 1,4-alpha-glucan branching enzyme: AGBE (114250576).
- L-Aspartate <=> beta-Alanine. L-Aspartate <=> beta-Alanine + CO2 (R00489, EC 4.1.1.11, 4.1.1.15). Catalysed by glutamate decarboxylase: Gad1 (114252603); sulfinoalanine decarboxylase / aspartate 1-decarboxylase: black (114243294), 114249519.
- Phenylpyruvate <=> L-Phenylalanine. L-Phenylalanine + 2-Oxoglutarate <=> Phenylpyruvate + L-Glutamate (R00694, EC 2.6.1.1, 2.6.1.5). Catalysed by tyrosine aminotransferase: Tat (114248338); aspartate aminotransferase, cytoplasmic: Got1 (114249957); aspartate aminotransferase, mitochondrial: Got2 (114246052).
- O-Acetyl-L-serine + Hydrogen sulfide <=> L-Cysteine. O-Acetyl-L-serine + Hydrogen sulfide <=> L-Cysteine + Acetate (R00897, EC 2.5.1.47). Catalysed by cysteine synthase: 114247512.
- 24-Methylenecholesterol <=> 24-epi-Campesterol. 24-Methylenecholesterol + NADPH + H+ <=> 24-epi-Campesterol + NADP+ (R11096, EC 1.3.1.-). Catalysed by Delta24-sterol reductase: 114239636, 114249041.
- trans,trans-Farnesyl diphosphate <=> ditrans,polycis-Polyprenyl diphosphate. trans,trans-Farnesyl diphosphate + n Isopentenyl diphosphate <=> ditrans,polycis-Polyprenyl diphosphate + n Diphosphate (R05556, EC 2.5.1.87). Catalysed by ditrans,polycis-polyprenyl diphosphate synthase: Dhdds (114241813); dehydrodolichyl diphosphate syntase complex subunit NUS1: Tango14 (114252448).
- trans,trans-Farnesyl diphosphate <=> all-trans-Decaprenyl diphosphate. trans,trans-Farnesyl diphosphate + 7 Isopentenyl diphosphate <=> all-trans-Decaprenyl diphosphate + 7 Diphosphate (R09249, EC 2.5.1.91). Catalysed by decaprenyl-diphosphate synthase subunit 1: qless (114247579); decaprenyl-diphosphate synthase subunit 2: 114241948, 114248422, 114248442, Pdss2 (114252655).
- trans,trans-Farnesyl diphosphate <=> S-Farnesyl protein. trans,trans-Farnesyl diphosphate + Protein-cysteine <=> S-Farnesyl protein + Diphosphate (R09844, EC 2.5.1.58). Catalysed by protein farnesyltransferase subunit beta: Fntb (114245820); protein farnesyltransferase/geranylgeranyltransferase type-1 subunit alpha: 114245613, Fnta (114245617).
- S-Farnesyl protein <=> Protein C-terminal S-farnesyl-L-cysteine. S-Farnesyl protein + H2O <=> Protein C-terminal S-farnesyl-L-cysteine + Peptide (R09845, EC 3.4.24.84). Catalysed by STE24 endopeptidase: 114239948; intramembrane prenyl-peptidase: Sras (114243914).
- Protein C-terminal S-farnesyl-L-cysteine <=> Protein C-terminal S-farnesyl-L-cysteine methyl ester. S-Adenosyl-L-methionine + Protein C-terminal S-farnesyl-L-cysteine <=> S-Adenosyl-L-homocysteine + Protein C-terminal S-farnesyl-L-cysteine methyl ester (R04496, EC 2.1.1.100). Catalysed by protein-S-isoprenylcysteine O-methyltransferase: ste14 (114240968).
- Zymosterol <=> 5alpha-Cholest-8-en-3beta-ol. Zymosterol + NADPH + H+ <=> 5alpha-Cholest-8-en-3beta-ol + NADP+ (R07498, EC 1.3.1.72). Catalysed by Delta24-sterol reductase: 114239636, 114249041.
- Acyl-carrier protein + Malonyl-CoA <=> Malonyl-[acyl-carrier protein]. Malonyl-CoA + Acyl-carrier protein <=> CoA + Malonyl-[acyl-carrier protein] (R01626, EC 2.3.1.39). Catalysed by [acyl-carrier-protein] S-malonyltransferase: beg (114241046).
- Acetyl-CoA + Oxaloacetate <=> Citrate. ATP + Citrate + CoA <=> ADP + Orthophosphate + Acetyl-CoA + Oxaloacetate (R00352, EC 2.3.3.8). Catalysed by ATP citrate (pro-S)-lyase: ATPCL (114247106).
- Acetyl-CoA <=> Malonyl-CoA. ATP + Acetyl-CoA + HCO3- <=> ADP + Orthophosphate + Malonyl-CoA (R00742, EC 6.4.1.2). Catalysed by acetyl-CoA carboxylase / biotin carboxylase 1: ACC (114246534).
- Acetaldehyde <=> Acetate. Acetaldehyde + NAD+ + H2O <=> Acetate + NADH + H+ (R00710, EC 1.2.1.3). Catalysed by aldehyde dehydrogenase (NAD+): 114239429, 114239779, Aldh (114251112), 114252045, 114252046; aldehyde dehydrogenase family 7 member A1: Aldh7A1 (114249252).
- Acetate <=> Acetyl-CoA. ATP + Acetate + CoA <=> AMP + Diphosphate + Acetyl-CoA (R00235, EC 6.2.1.1). Catalysed by acetyl-CoA synthetase: AcCoAS (114246901).
- Propanoyl-CoA + Acetyl-CoA <=> 2-Methylacetoacetyl-CoA. Propanoyl-CoA + Acetyl-CoA <=> CoA + 2-Methylacetoacetyl-CoA (R00927, EC 2.3.1.16). Catalysed by acetyl-CoA acyltransferase 2: 114244590, 114244618, yip2; acetyl-CoA acyltransferase: Mtpbeta.
- trans-Cinnamate <=> Cinnamoyl-CoA. ATP + trans-Cinnamate + CoA <=> AMP + Diphosphate + Cinnamoyl-CoA (R02255, EC 6.2.1.12). Catalysed by 4-coumarate--CoA ligase: 114240279, 114240897, 114241032, 114241923, 114241934, 114241936, 114243000, 114244121, 114245754, 114245759, 114245781, 114245805, 114247768, 114250368, 114252507, 114252626, 114253410, 114253497.
- Acetaldehyde <=> Acetate. Acetaldehyde + NADP+ + H2O <=> Acetate + NADPH + H+ (R00711, EC 1.2.1.5). Catalysed by aldehyde dehydrogenase (NAD(P)+): 114239410.
- Very-long-chain acyl-CoA + Malonyl-CoA <=> Very-long-chain 3-oxoacyl-CoA. Very-long-chain acyl-CoA + Malonyl-CoA <=> Very-long-chain 3-oxoacyl-CoA + CO2 + CoA (R10825, EC 2.3.1.199). Catalysed by elongation of very long chain fatty acids protein 6: Baldspot (114243614); elongation of very long chain fatty acids protein 4: 114240073, 114240101, 114240149, 114240665, 114244054, 114249331; elongation of very long chain fatty acids protein 7: 114240115, sit (114240116), 114240118, 114240148, 114240189, 114241019, Elovl7 (114241022), 114247746.
- Malonyl-CoA <=> Dodecanoyl-[acyl-carrier protein]. Malonyl-CoA + Acetyl-CoA <=> Dodecanoyl-[acyl-carrier protein] (R11671). Catalysed by [acyl-carrier-protein] S-malonyltransferase: beg.
- 4-Hydroxybenzoate + all-trans-Nonaprenyl diphosphate <=> 3-Nonaprenyl-4-hydroxybenzoate. all-trans-Nonaprenyl diphosphate + 4-Hydroxybenzoate <=> Diphosphate + 3-Nonaprenyl-4-hydroxybenzoate (R07273, EC 2.5.1.39). Catalysed by 4-hydroxybenzoate polyprenyltransferase: Coq2.
- L-Aspartate <=> Oxaloacetate. L-Aspartate + 2-Oxoglutarate <=> Oxaloacetate + L-Glutamate (R00355, EC 2.6.1.1). Catalysed by aspartate aminotransferase, cytoplasmic: Got1; aspartate aminotransferase, mitochondrial: Got2.
- Pyruvate <=> Phosphoenolpyruvate. ATP + Pyruvate <=> ADP + Phosphoenolpyruvate (R00200, EC 2.7.1.40). Catalysed by pyruvate kinase: LOC114240849 (114240849), LOC114240851 (114240851), LOC114245260 (114245260), LOC114252719 (114252719), LOC149502301 (149502301).
- Pyruvate <=> Acetyl-CoA. Pyruvate + CoA + NAD+ <=> Acetyl-CoA + CO2 + NADH + H+ (R00209, EC 1.2.1.104). Catalysed by pyruvate dehydrogenase E1 component subunit alpha: 114246237, L(b002) (114246265); pyruvate dehydrogenase E1 component subunit beta: Pdhb (114253509); dihydrolipoyl dehydrogenase: DLDH; pyruvate dehydrogenase E2 component (dihydrolipoyllysine-residue acetyltransferase): muc (114251574).
- Caffeate <=> Caffeoyl-CoA. ATP + Caffeate + CoA <=> AMP + Diphosphate + Caffeoyl-CoA (R01943, EC 6.2.1.12). Catalysed by 4-coumarate--CoA ligase: 114240279, 114240897, 114241032, 114241923, 114241934, 114241936, 114243000, 114244121, 114245754, 114245759, 114245781, 114245805, 114247768, 114250368, 114252507, 114252626, 114253410, 114253497.
- Ferulate <=> Feruloyl-CoA. ATP + Ferulate + CoA <=> AMP + Diphosphate + Feruloyl-CoA (R02194, EC 6.2.1.12). Catalysed by 4-coumarate--CoA ligase: 114240279, 114240897, 114241032, 114241923, 114241934, 114241936, 114243000, 114244121, 114245754, 114245759, 114245781, 114245805, 114247768, 114250368, 114252507, 114252626, 114253410, 114253497.
- Sinapyl alcohol <=> Syringyl lignin (R03919, EC 1.11.1.7). Catalysed by peroxiredoxin 6: Prx6a (114252526).
- Sinapate <=> Sinapoyl-CoA. ATP + Sinapate + CoA <=> AMP + Diphosphate + Sinapoyl-CoA (R02221, EC 6.2.1.12). Catalysed by 4-coumarate--CoA ligase: 114240279, 114240897, 114241032, 114241923, 114241934, 114241936, 114243000, 114244121, 114245754, 114245759, 114245781, 114245805, 114247768, 114250368, 114252507, 114252626, 114253410, 114253497.
- 5-Hydroxyferulic acid <=> 5-Hydroxyferuloyl-CoA. 5-Hydroxyferulic acid + CoA + ATP <=> 5-Hydroxyferuloyl-CoA + AMP + Diphosphate (R06583, EC 6.2.1.12). Catalysed by 4-coumarate--CoA ligase: 114240279, 114240897, 114241032, 114241923, 114241934, 114241936, 114243000, 114244121, 114245754, 114245759, 114245781, 114245805, 114247768, 114250368, 114252507, 114252626, 114253410, 114253497.
- 3,4-Dihydroxy-L-phenylalanine <=> Dopamine. 3,4-Dihydroxy-L-phenylalanine <=> Dopamine + CO2 (R02080, EC 4.1.1.28). Catalysed by aromatic-L-amino-acid/L-tryptophan decarboxylase: 114248386, 114252062.
- L-Tyrosine <=> 3-(4-Hydroxyphenyl)pyruvate. L-Tyrosine + 2-Oxoglutarate <=> 3-(4-Hydroxyphenyl)pyruvate + L-Glutamate (R00734, EC 2.6.1.1, 2.6.1.5). Catalysed by tyrosine aminotransferase: Tat; aspartate aminotransferase, cytoplasmic: Got1; aspartate aminotransferase, mitochondrial: Got2.
- L-Tyrosine <=> Tyramine. L-Tyrosine <=> Tyramine + CO2 (R00736, EC 4.1.1.28). Catalysed by aromatic-L-amino-acid/L-tryptophan decarboxylase: 114248386, 114252062.
- L-Tyrosine <=> 3,4-Dihydroxy-L-phenylalanine. L-Tyrosine + Tetrahydrobiopterin + Oxygen <=> 3,4-Dihydroxy-L-phenylalanine + 4a-Hydroxytetrahydrobiopterin (R07212, EC 1.14.16.2). Catalysed by tyrosine 3-monooxygenase: ple (114244521).
- Coniferyl alcohol <=> Guaiacyl lignin (R02596, EC 1.11.1.7). Catalysed by peroxiredoxin 6: Prx6a.
- 4-Coumaryl alcohol <=> p-Hydroxyphenyl lignin (R04007, EC 1.11.1.7). Catalysed by peroxiredoxin 6: Prx6a.
- Dimethylallyl diphosphate <=> tRNA containing 6-isopentenyladenosine. Dimethylallyl diphosphate + tRNA adenine <=> Diphosphate + tRNA containing 6-isopentenyladenosine (R01122, EC 2.5.1.75). Catalysed by tRNA dimethylallyltransferase: 114243305.
- Menaquinone <=> 2,3-Epoxymenaquinone. 2,3-Epoxymenaquinone + Dithiothreitol <=> Menaquinone + Oxidized dithiothreitol + H2O (R09992, EC 1.17.4.4). Catalysed by vitamin-K-epoxide reductase (warfarin-sensitive): Vkor (114252611).
- Phylloquinone <=> Vitamin K1 epoxide. Phylloquinone + Oxidized dithiothreitol + H2O <=> Vitamin K1 epoxide + Dithiothreitol (R03511, EC 1.17.4.4). Catalysed by vitamin-K-epoxide reductase (warfarin-sensitive): Vkor.
- L-Histidine <=> Histamine. L-Histidine <=> Histamine + CO2 (R01167, EC 4.1.1.22). Catalysed by histidine decarboxylase: Hdc (114242029).
- L-Glutamate <=> 2-Oxoglutarate. 2 L-Glutamate + NAD+ <=> L-Glutamine + 2-Oxoglutarate + NADH + H+ (R00093, EC 1.4.1.14). Catalysed by glutamate synthase (NADH): Gogat (114243002).
- 2-Oxoglutarate <=> Succinyl-CoA. 2-Oxoglutarate + CoA + NAD+ <=> Succinyl-CoA + CO2 + NADH + H+ (R08549, EC 1.2.1.105). Catalysed by 2-oxoglutarate dehydrogenase E1 component: 114248924, Nc73EF (114250788); dihydrolipoyl dehydrogenase: DLDH; 2-oxoglutarate dehydrogenase E2 component (dihydrolipoamide succinyltransferase): 114241640, 114246461.
- L-Glutamate <=> L-Glutamyl 5-phosphate. ATP + L-Glutamate <=> ADP + L-Glutamyl 5-phosphate (R00239, EC 2.7.2.11). Catalysed by delta-1-pyrroline-5-carboxylate synthetase: P5CS (114241190).
- Uroporphyrinogen I <=> Coproporphyrinogen I. Uroporphyrinogen I <=> Coproporphyrinogen I + 4 CO2 (R04972, EC 4.1.1.37). Catalysed by uroporphyrinogen decarboxylase: Urod.
- Coproporphyrinogen III <=> Coproporphyrin III. Coproporphyrinogen III + 3 Oxygen <=> Coproporphyrin III + 3 Hydrogen peroxide (R04178, EC 1.3.3.15). Catalysed by protoporphyrinogen/coproporphyrinogen III oxidase: Ppox.
- Heme <=> Biliverdin. Heme + 3 [Reduced NADPH---hemoprotein reductase] + 3 Oxygen <=> Biliverdin + CO + Fe2+ + 3 [Oxidized NADPH---hemoprotein reductase] + 3 H2O (R00311, EC 1.14.14.18). Catalysed by heme oxygenase 2: Ho (114243382).
- Heme <=> Heme O. Heme + H2O + trans,trans-Farnesyl diphosphate <=> Heme O + Diphosphate (R07411, EC 2.5.1.141). Catalysed by heme o synthase: Cox10 (114242036).
- Heme O <=> Heme A. Heme O + H2O + 2 Acceptor <=> Heme A + 2 Reduced acceptor (R07412, EC 1.17.99.9). Catalysed by heme a synthase: 114250621.
- 3-Phospho-D-glycerate <=> 3-Phospho-D-glyceroyl phosphate. ATP + 3-Phospho-D-glycerate <=> ADP + 3-Phospho-D-glyceroyl phosphate (R01512, EC 2.7.2.3). Catalysed by phosphoglycerate kinase: Pgk (114245492).
- 3-Phospho-D-glycerate <=> 3-Phosphonooxypyruvate. 3-Phospho-D-glycerate + NAD+ <=> 3-Phosphonooxypyruvate + NADH + H+ (R01513, EC 1.1.1.95). Catalysed by D-3-phosphoglycerate dehydrogenase / 2-oxoglutarate reductase: 114252484.
- L-Serine <=> Pyruvate. L-Serine <=> Pyruvate + Ammonia (R00220, EC 4.3.1.19). Catalysed by threonine dehydratase: LOC114245731 (114245731), LOC114245761 (114245761), LOC114245763 (114245763), LOC114245774 (114245774), LOC114245843 (114245843).
- L-Serine <=> O-Phospho-L-serine. O-Phospho-L-serine + H2O <=> L-Serine + Orthophosphate (R00582, EC 3.1.3.3). Catalysed by phosphoserine phosphatase: aay (114243018).
- O-Phospho-L-serine <=> 3-Phosphonooxypyruvate. O-Phospho-L-serine + 2-Oxoglutarate <=> 3-Phosphonooxypyruvate + L-Glutamate (R04173, EC 2.6.1.52). Catalysed by phosphoserine aminotransferase: Psat1 (114239740).
- L-Serine <=> L-Cysteine. L-Serine + Hydrogen sulfide <=> L-Cysteine + H2O (R00891, EC 4.2.1.22). Catalysed by cystathionine beta-synthase: LOC114245842 (114245842).
- L-Serine <=> L-Cystathionine. L-Serine + L-Homocysteine <=> L-Cystathionine + H2O (R01290, EC 4.2.1.22). Catalysed by cystathionine beta-synthase: LOC114245842.
- L-Cystathionine <=> L-Cysteine. L-Cystathionine + H2O <=> L-Cysteine + Ammonia + 2-Oxobutanoate (R01001, EC 4.4.1.1). Catalysed by cystathionine gamma-lyase: Cth (114252053).
- L-Cystathionine <=> L-Homocysteine. L-Cystathionine + H2O <=> L-Homocysteine + Ammonia + Pyruvate (R01286, EC 4.4.1.13). Catalysed by kynurenine---oxoglutarate transaminase / cysteine-S-conjugate beta-lyase / glutamine---phenylpyruvate transaminase: Kyat (114242634).
- 2-Oxo-5-methylthiopentanoic acid <=> Homomethionine. 2-Oxo-5-methylthiopentanoic acid + L-Amino acid <=> Homomethionine + 2-Oxo acid (R08622, EC 2.6.1.-). Catalysed by branched-chain amino acid aminotransferase: Bcat.
- L-Homocysteine <=> L-Methionine. S-Methyl-L-methionine + L-Homocysteine <=> 2 L-Methionine (R11063, EC 2.1.1.10). Catalysed by homocysteine S-methyltransferase: LOC114252854 (114252854).
- D-Glycerate <=> 2-Phospho-D-glycerate. D-Glycerate + ATP <=> 2-Phospho-D-glycerate + ADP (R08572, EC 2.7.1.165). Catalysed by glycerate 2-kinase: 114244288.
- 2-Phospho-D-glycerate <=> Phosphoenolpyruvate. 2-Phospho-D-glycerate <=> Phosphoenolpyruvate + H2O (R00658, EC 4.2.1.11). Catalysed by enolase 1/2/3: Eno (114245358), 114252693.
- 2-Phospho-D-glycerate <=> 3-Phospho-D-glycerate (R01518, EC 5.4.2.11). Catalysed by 2,3-bisphosphoglycerate-dependent phosphoglycerate mutase: Pglym (114240434).
- Ammonia <=> L-Glutamine. L-Glutamine + H2O <=> L-Glutamate + Ammonia (R00256, EC 3.5.1.2, 6.3.5.5). Catalysed by glutaminase: GLS (114250931); carbamoyl-phosphate synthase / aspartate carbamoyltransferase / dihydroorotase: rudimentary.
- L-Proline <=> (S)-1-Pyrroline-5-carboxylate. L-Proline + NAD+ <=> (S)-1-Pyrroline-5-carboxylate + NADH + H+ (R01248, EC 1.5.1.2). Catalysed by pyrroline-5-carboxylate reductase: 114239630, P5cr (114250819).
- L-Proline <=> (S)-1-Pyrroline-5-carboxylate. L-Proline + NADP+ <=> (S)-1-Pyrroline-5-carboxylate + NADPH + H+ (R01251, EC 1.5.1.2). Catalysed by pyrroline-5-carboxylate reductase: 114239630, P5cr.
- L-Proline <=> (S)-1-Pyrroline-5-carboxylate. L-Proline + Quinone <=> (S)-1-Pyrroline-5-carboxylate + Hydroquinone (R01253, EC 1.5.5.2). Catalysed by proline dehydrogenase: slgA (114240423).
- ATP + Glycerol <=> ADP + sn-Glycerol 3-phosphate (R00847, EC 2.7.1.30). Catalysed by glycerol kinase: Gk1 (114244518), Gk2 (114250657), Gk-2 (114251545).
- ADP <=> ATP. ATP + H2O <=> ADP + Orthophosphate (R00086, EC 3.6.1.15). Catalysed by nucleoside-triphosphatase: 114241325.
- ATP + 1-Acylglycerol <=> ADP + 1-Acyl-sn-glycerol 3-phosphate (R02757, EC 2.7.1.94). Catalysed by acylglycerol kinase: Mulk (114243449).
- Links 1-Acylglycerol and Glycerol. 1-Acylglycerol + H2O <=> Glycerol + Fatty acid (R01351, EC 3.1.1.23). Catalysed by abhydrolase domain-containing protein 16A: LOC114246220 (114246220).
- Links Glycerol and D-Glyceraldehyde. Glycerol + NAD+ <=> D-Glyceraldehyde + NADH + H+ (R01036, EC 1.1.1.21). Catalysed by aldehyde reductase: 114243833, 114248479.
- Links D-Glyceraldehyde and D-Glycerate. D-Glyceraldehyde + NAD+ + H2O <=> D-Glycerate + NADH + H+ (R01752, EC 1.2.1.3). Catalysed by aldehyde dehydrogenase (NAD+): 114239429, 114239779, Aldh, 114252045, 114252046; aldehyde dehydrogenase family 7 member A1: Aldh7A1.
- Links Triacylglycerol and 1,2-Diacyl-sn-glycerol. Triacylglycerol + H2O <=> 1,2-Diacyl-sn-glycerol + Fatty acid (R02250, EC 3.1.1.3). Catalysed by bile salt-stimulated lipase: Care-11 (114244067), 114244069, ae19 (114244080), 114249123; pancreatic triacylglycerol lipase: 114241404, 114249266, 114250846; pancreatic lipase-related protein 2: 114248954, 114249450; gastric triacylglycerol lipase: 114241296.
- 1,2-Diacyl-sn-glycerol <=> Phosphatidate. Phosphatidate + H2O <=> 1,2-Diacyl-sn-glycerol + Orthophosphate (R02239, EC 3.1.3.4). Catalysed by phospholipid phosphatase: LOC114239297 (114239297), LOC114239364 (114239364), LOC114239557 (114239557), LOC114253286 (114253286), LOC114253448 (114253448), LOC149500814 (149500814); phosphatidate phosphatase LPIN: Lpin (114246614); diacylglycerol diphosphate phosphatase / phosphatidate phosphatase: 114246186.
- Phosphatidylserine <=> Phosphatidylethanolamine. Phosphatidylserine <=> Phosphatidylethanolamine + CO2 (R02055, EC 4.1.1.65). Catalysed by phosphatidylserine decarboxylase: Pisd (114247239).
- Phosphatidylethanolamine <=> Phosphatidate. Phosphatidylethanolamine + H2O <=> Ethanolamine + Phosphatidate (R02051, EC 3.1.4.4). Catalysed by phospholipase D1/2: 114244006, Pld (114244007); phospholipase D3/4: LOC114250999 (114250999).
- Phosphatidate <=> CDP-diacylglycerol. CTP + Phosphatidate <=> Diphosphate + CDP-diacylglycerol (R01799, EC 2.7.7.41). Catalysed by phosphatidate cytidylyltransferase: Cds (114252492).
- Phosphatidylcholine <=> Phosphatidate. Phosphatidylcholine + H2O <=> Phosphatidate + Choline (R01310, EC 3.1.4.4). Catalysed by phospholipase D1/2: 114244006, Pld; phospholipase D3/4: LOC114250999.
